Gut microbiome atlas model msp_0203: Propanoate metabolism
Organism: Negativibacillus massiliensis (metagenomic species pangenome msp_0203)
8 reactions.
The model file names no subsystems; reactions are grouped by the subsystem or pathway that their identifiers have in BiGG, VMH, KEGG or MetaCyc, so a group may be only a fragment of its pathway.

- NADH + H+ + 2-Oxobutyrate => NAD + 2-Hydroxybutyrate in the cytosol. 2-Hydroxybutyrate:NAD+ oxidoreductase (EC 1.1.1.27), no gene assigned.
- Glycerone-phosphate => Phosphate + H+ + 2-Oxopropanal in the cytosol. Glycerone-phosphate phospho-lyase (EC 4.2.3.3), no gene assigned.
- NADH + H+ + L-Lactaldehyde => NAD + 1,2-Propanediol in the cytosol. Propane-1,2-diol:NAD+ oxidoreductase (EC 1.1.1.77), no gene assigned.
- Lactoyl-CoA <=> H2O + Acrylyl-CoA in the cytosol. Lactoyl-CoA hydro-lyase (EC 4.2.1.54), no gene assigned.
- CoA + 2-Oxobutyrate => Formate + Propionyl-CoA in the cytosol. Acetyl-CoA:formate C-acetyltransferase (EC 2.3.1.54), no gene assigned.
- Phosphate + H+ + Propionyl-CoA <=> CoA + Propionyl phosphate in the cytosol. acetyl-CoA:phosphate acetyltransferase (EC 2.3.1.8), no gene assigned.
- ADP + Propionyl phosphate => ATP + H+ + Propionate in the cytosol. ATP:acetate phosphotransferase (EC 2.7.2.1, 2.7.2.15), no gene assigned.
- CoA + 2-Oxobutyrate + 2 Oxidizedferredoxin <=> CO2 + 2 H+ + Propionyl-CoA + 2 Reducedferredoxin in the cytosol. 2-oxobutanoate:ferredoxin 2-oxidoreductase (CoA-propanoylating) (EC 1.2.7.1, 1.2.7.2), no gene assigned.